Cardiolipin Biosynthesis CL(12:0/12:0/18:0/20:1(11Z)) (PW006005)

Organism: Saccharomyces cerevisiae S288C
Source: YMDB

Reactions of these enzymes among the pathway's metabolites:
1. PA(12:0/12:0) + Hydrogen Ion + Cytidine triphosphate => Pyrophosphate + CDP-DG(12:0/12:0); enzyme: Phosphatidate cytidylyltransferase (CDS1), Phosphatidate cytidylyltransferase, mitochondrial (TAM41)
2. CDP-DG(12:0/12:0) + Glycerol 3-phosphate => PGP(12:0/12:0) + Hydrogen Ion + Cytidine monophosphate; enzyme: CDP-diacylglycerol--glycerol-3-phosphate 3-phosphatidyltransferase (PGS1)
3. PGP(12:0/12:0) + Water => Phosphate + PG(12:0/12:0); enzyme: Phosphatidylglycerophosphatase GEP4, mitochondrial (GEP4)
4. PG(12:0/12:0) + CDP-DG(18:0/20:1(11Z)) => Cytidine monophosphate + Hydrogen Ion + CL(12:0/12:0/18:0/20:1(11Z)); enzyme: Cardiolipin synthase (CRD1)
5. CL(12:0/12:0/18:0/20:1(11Z)) => 1-MLCL(0:0/12:0/12:0/18:0); enzyme: Cld1p (N1P9W4)
6. 2-MLCL(12:0/12:0/18:0/0:0) => CL(12:0/12:0/18:0/20:1(11Z)); enzyme: Taz1p (N1NWI7)

Proteins:
Probable 1-acyl-sn-glycerol-3-phosphate acyltransferase (SLC1, YDL052C, P33333); Glycerol-3-phosphate O-acyltransferase 1 (GPT1, YBL011W, P32784); Glycerol-3-phosphate O-acyltransferase 2 (GPT2, YKR067W, P36148); Lysophospholipid acyltransferase (ALE1, YOR175C, Q08548); CDP-diacylglycerol--glycerol-3-phosphate 3-phosphatidyltransferase (PGS1, YCL004W, P25578); Phosphatidate cytidylyltransferase (CDS1, YBR029C, P38221); Cardiolipin synthase (CRD1, YDL142C, Q07560); Lipase 5 (TGL5, YOR081C, Q12043); Lipase 4 (TGL4, YKR089C, P36165); Phosphatidylglycerophosphatase GEP4, mitochondrial (GEP4, YHR100C, P38812); Taz1p (N1NWI7); Cld1p (N1P9W4); Mitochondrial distribution and morphology protein 35 (MDM35, YKL053C-A, O60200); Mitochondrial distribution and morphology protein 10 (MDM10, YAL010C, P18409); Maintenance of mitochondrial morphology protein 1 (MMM1, YLL006W, P41800); Mitochondrial distribution and morphology protein 34 (MDM34, YGL219C, P53083); Phosphatidate cytidylyltransferase, mitochondrial (TAM41, YGR046W, P53230); Protein UPS1, mitochondrial (UPS1, YLR193C, Q05776); Lysophosphatidic acid:oleoyl-CoA acyltransferase 1 (LOA1, YPR139C, Q06508); Mitochondrial distribution and morphology protein 12 (MDM12, YOL009C, Q92328)

Metabolites:
Coenzyme A; Glycerol 3-phosphate; Pyrophosphate; LPA(16:0/0:0); Cytidine triphosphate; Palmityl-CoA; Dihydroxyacetone phosphate; Cytidine monophosphate; NADPH; NADP; hexadec-2-enoyl-CoA; palmitoyl-CoA; hydron; water; phosphate; PA(16:0/16:1(9Z)); CL(12:0/12:0/18:0/20:1(11Z)); 1-MLCL(0:0/12:0/12:0/18:0); 2-MLCL(12:0/12:0/18:0/0:0); CDP-DG(12:0/12:0); CDP-DG(18:0/20:1(11Z)); PA(12:0/12:0); PG(12:0/12:0); Glycerone phosphate; PGP(12:0/12:0)